Organism: Saccharomyces cerevisiae
Category: Metabolite Pathway / Metabolic

## Description
The biosynthesis of cardiolipin (CL) begins in the endoplasmic reticulum. Glycerone phosphate interacts with an NADPH resulting in the release of NADP and glycerol 3-phosphate. Glycerol 3-phosphate reacts with glycerol-3-phosphate O-acyltransferase resulting in the release of 1-acyl-sn-glycerol 3-phosphate (lysophosphatidic acid or LysoPA). The resulting compound reacts with an acyl-CoA via lysophosphatidate acyltransferase, resulting in the release of a phosphatidic acid (PA or 1,2-diacyl-sn-glycerol 3-phosphate). Phosphatidic acid is transported to the mitochondrial outer membrane. Once in, it gets transported into the mitochondrial inner membrane. The phosphatidic acid reacts with cytidine triphosphate through a phosphatidate cytidyltransferase resulting in the release of a CDP-diacylglycerol (CDP-DG). The resulting compound reacts with a glycerol 3-phosphate through a CDP-diacylglycerol-glycerol-3-phosphate 3-phosphatidyltransferase resulting in the release of cytidine monophosphate and phosphatidylglycerophosphate (PGP). PGP reacts with phosphatidylglycerophosphatase GEP4 resulting in the release of phosphatidylglycerol (PG). PG reacts with a CDP-DG through a cardiolipin synthase resulting in the release of CL and cytidine monophosphate. Cardiolipin remodelling begins with the removal of an acyl chain to form 1-monolysocardiolipin (1-MLCL) via the lipase Cld1p. This is followed by the enzyme Taz1p transferring an acyl chain from a phospholipid (e.g. phosphatidylcholine) to reform cardiolipin.

## Reactions and transport
1. Hydrogen Ion + Glycerone phosphate + NADPH => NADP + Glycerol 3-phosphate
2. (2E)-Hexadecenoyl-CoA + Glycerol 3-phosphate => Coenzyme A + 1-palmitoylglycerol 3-phosphate; catalyst: Glycerol-3-phosphate O-acyltransferase (GPT2, SCT1)
3. Palmityl-CoA + 1-palmitoylglycerol 3-phosphate => Coenzyme A + PA(14:1(9Z)/16:1(11Z)); catalyst: oleoyl-CoA: lysophosphatidate acyltransferase (LOA1, ALE1, TGL4, SLC1, TGL5)
4. Transport: PA(14:1(9Z)/16:1(11Z)) [Mitochondrial Outer Membrane] => PA(14:1(9Z)/16:1(11Z)) [Inner Membrane]; transporter: Ups1/Mdm35p heterodimer (UPS1, MDM35)
5. Transport: PA(14:1(9Z)/16:1(11Z)) [Endoplasmic Reticulum] => PA(14:1(9Z)/16:1(11Z)) [Mitochondrial Outer Membrane]; transporter: ERMES COMPLEX (MMM1, MDM12, MDM10, MDM34)
6. Cytidine triphosphate + Hydrogen Ion + PA(14:1(9Z)/16:1(11Z)) => Pyrophosphate + CDP-DG(14:1(9Z)/16:1(11Z)); catalyst: Phosphatidate cytidylyltransferase (CDS1, TAM41); EC 2.7.7.41
7. CDP-DG(14:1(9Z)/16:1(11Z)) + Glycerol 3-phosphate => Cytidine monophosphate + Hydrogen Ion + PGP(14:1(9Z)/16:1(11Z)); catalyst: CDP-diacylglycerol--glycerol-3-phosphate 3-phosphatidyltransferase (PGS1); EC 2.7.8.5
8. Water + PGP(14:1(9Z)/16:1(11Z)) => PG(14:1(9Z)/16:1(11Z)) + Phosphate; catalyst: Phosphatidylglycerophosphatase GEP4, mitochondrial (GEP4); EC 3.1.3.27
9. PG(14:1(9Z)/16:1(11Z)) + CDP-DG(18:1(11Z)/22:1(9Z)) => Cytidine monophosphate + Hydrogen Ion + CL(14:1(9Z)/16:1(11Z)/18:1(11Z)/22:1(9Z)); catalyst: Cardiolipin synthase (CMP-forming) (CRD1); EC 2.7.8.41
10. CL(14:1(9Z)/16:1(11Z)/18:1(11Z)/22:1(9Z)) => CL(14:1(9Z)/16:1(11Z)/18:1(11Z)/22:1(9Z)) (the change is not specified)
11. CL(14:1(9Z)/16:1(11Z)/18:1(11Z)/22:1(9Z)) => 1-MLCL(0:0/16:0/16:0/16:0); catalyst: lipase Cldp1 (CENPK1137D_3078)
12. 1-MLCL(0:0/16:0/16:0/16:0) => 2-MLCL(16:0/16:0/16:0/0:0)
13. 2-MLCL(16:0/16:0/16:0/0:0) => 2-MLCL(16:0/16:0/16:0/0:0) (the change is not specified)
14. 2-MLCL(16:0/16:0/16:0/0:0) => CL(14:1(9Z)/16:1(11Z)/18:1(11Z)/22:1(9Z)); catalyst: transacylase Taz1p (CENPK1137D_1833)

## Proteins
Glycerol-3-phosphate O-acyltransferase 2 (GPT2, P36148); Glycerol-3-phosphate O-acyltransferase 1 (SCT1, P32784); acyl-CoA:lyso-phospholipid acyltransferase (ALE1, Q08548); Probable 1-acyl-sn-glycerol-3-phosphate acyltransferase (SLC1, P33333); Lipase 4 (TGL4, P36165); Lysophosphatidic acid:oleoyl-CoA acyltransferase 1 (LOA1, Q06508); Lipase 5 (TGL5, Q12043); CDP-diacylglycerol--glycerol-3-phosphate 3-phosphatidyltransferase (PGS1, P25578); Phosphatidate cytidylyltransferase, mitochondrial (TAM41, P53230); Phosphatidylglycerophosphatase GEP4, mitochondrial (GEP4, P38812); Protein UPS1, mitochondrial (UPS1, Q05776); Mitochondrial distribution and morphology protein 34 (MDM34, P53083); Phosphatidate cytidylyltransferase (CDS1, P38221); Mitochondrial distribution and morphology protein 35 (MDM35, O60200); Maintenance of mitochondrial morphology protein 1 (MMM1, P41800); Mitochondrial distribution and morphology protein 10 (MDM10, P18409); Mitochondrial distribution and morphology protein 12 (MDM12, Q92328); Cardiolipin synthase (CMP-forming) (CRD1, Q07560); lipase Cldp1 (CENPK1137D_3078, N1P9W4); transacylase Taz1p (CENPK1137D_1833, N1NWI7)

## Metabolites
(2E)-Hexadecenoyl-CoA; 1-MLCL(0:0/16:0/16:0/16:0); 1-palmitoylglycerol 3-phosphate; 2-MLCL(16:0/16:0/16:0/0:0); CDP-DG(14:1(9Z)/16:1(11Z)); CDP-DG(18:1(11Z)/22:1(9Z)); CL(14:1(9Z)/16:1(11Z)/18:1(11Z)/22:1(9Z)); Coenzyme A; Cytidine monophosphate; Cytidine triphosphate; Glycerol 3-phosphate; Glycerone phosphate; Hydrogen Ion; NADP; NADPH; PA(14:1(9Z)/16:1(11Z)); PG(14:1(9Z)/16:1(11Z)); PGP(14:1(9Z)/16:1(11Z)); Palmityl-CoA; Phosphate; Pyrophosphate; Water

## References
PMID 8196651, PMID 7961476, PMID 15210723, PMID 7476212, PMID 8789261, PMID 9169874, PMID 11544256, PMID 8196765, PMID 24374639, PMID 7608137, PMID 1332308, PMID 8972579, PMID 8203164

Pathway: Cardiolipin Biosynthesis CL(14:1(9Z)/16:1(11Z)/18:1(11Z)/22:1(9Z)) (SMP0010290, PW011148)